One subsystem of AGORA2 Escherichia coli P0305260 9, a genome-scale metabolic model of Escherichia coli P0305260 9, version 2.01: 36 reactions and 22 genes.

1. Ethanolamine ammonia-lyase, EC 4.3.1.7
   Ethanolamine → Acetaldehyde + Ammonium  (cytosol)
   Genes: ECP03052609_RS13315 or ECP03052609_RS13310
   Rhea 15316; KEGG R00749; MetaNetX MNXR97968

2. glucosamine-1-phosphate N-acetyltransferase, EC 2.3.1.157
   Acetyl-CoA + D-Glucosamine 1-phosphate → N-Acetyl-D-glucosamine 1-phosphate + CoA + H+  (cytosol)
   Genes: 1116083.3.3970_5_4.peg
   MetaNetX MNXR2417

3. glutamine synthetase (uaaAgld), EC 6.3.1.2
   ATP + Ammonium + Undecaprenyl-diphospho-N-acetylmuramoyl-(N-acetylglucosamine)-L-alanyl-D-glutamyl-L-lysyl-D-alanyl-D-alanine → ADP + H+ + phosphate + Undecaprenyl-diphospho-N-acetylmuramoyl-(N-acetylglucosamine)-L-alanyl-D-glutaminyl-L-lysyl-D-alanyl-D-alanine  (cytosol)
   Genes: ECP03052609_RS20920
   MetaNetX MNXR83019

4. 3-hydroxybutyryl-CoA dehydrogenase, EC 1.1.1.157
   3-hydroxyadipyl-CoA + NAD+ → 2 H+ + NADH + 3-Oxoadipyl-CoA  (cytosol)

5. Hexadecanoyl(palmitoyl)-glycerol-3-phosphate O-acyltransferase
   Glycerol 3-phosphate + fa6coa,Iso-C16:0 CoA Isohexadecanoyl-CoA ⇌ 1-hexadecanoyl-sn-glycerol 3-phosphate + CoA  (cytosol)
   Genes: ECP03052609_RS21775 or (ECP03052609_RS16525 and ECP03052609_RS06665)
   MetaNetX MNXR80496

6. phosphoglucosamine mutase, EC 5.4.2.10
   D-Glucosamine 1-phosphate ⇌ D-Glucosamine 6-phosphate  (cytosol)
   Genes: 1116083.3.3352_3.peg
   MetaNetX MNXR4183

7. Stearoyl-glycerol-3-phosphate O-acyltransferase
   Glycerol 3-phosphate + Stearoyl-CoA (n-C18:0CoA) → 1-octadecanoyl-sn-glycerol 3-phosphate + CoA  (cytosol)
   Genes: ECP03052609_RS21775 or (ECP03052609_RS06665 and ECP03052609_RS16525)
   MetaNetX MNXR92341

8. Tetradecanoyl-CoA(myristoyl)-glycerol-3-phosphate O-acyltransferase
   Glycerol 3-phosphate + Tetradecanoyl-CoA (n-C14:0CoA) ⇌ 1-tetradecanoyl-sn-glycerol 3-phosphate + CoA  (cytosol)
   Genes: ECP03052609_RS21775 or (ECP03052609_RS06665 and ECP03052609_RS16525)
   MetaNetX MNXR28660

9. dTDP-4-amino-4,6-dideoxy-D-glucose transaminase, EC 2.6.1.59
   dTDP-4-dehydro-6-deoxy-alpha-D-glucose(2-) + L-glutamate → 2-Oxoglutarate + dTDP-4-amino-4,6-dideoxy-D-galactose  (cytosol)
   Genes: ECP03052609_RS20495
   MetaNetX MNXR76035

10. dTDP-4-amino-4,6-dideoxy-D-glucose acetyltransferase, EC 2.3.1.210
   Acetyl-CoA + dTDP-4-amino-4,6-dideoxy-D-galactose → CoA + dTDP-4-acetamido-4,6-dideoxy-D-galactose + H+  (cytosol)
   Genes: ECP03052609_RS20490
   MetaNetX MNXR94268

11. DTDP-4-Dehydrorhamnose 3, 5-Epimerase, EC 5.1.3.13
   dTDP-4-dehydro-6-deoxy-alpha-D-glucose(2-) → dTDP-4-dehydro-6-deoxy-L-mannose(2-)  (cytosol)
   MetaNetX MNXR74752

12. myristoyl-lipoteichoic acid synthesis (n=24), linked, N-acetylglucosamine substituted, EC 2.7.8.-
   Myristoyllipoteichoic acid (n=24), linked, unsubstituted + 24 UDP-N-acetyl-alpha-D-glucosamine(2-) ⇌ 24 H+ + Myristoyllipoteichoic acid (n=24), linked, N-acetyl-D-glucosamine + 24 UDP  (cytosol)
   Genes: ECP03052609_RS20460
   MetaNetX MNXR67455

13. palmitoyl-lipoteichoic acid synthesis (n=24), linked, N-acetylglucosamine substituted, EC 2.7.8.-
   Palmitoyllipoteichoic acid (n=24), linked, unsubstituted + 24 UDP-N-acetyl-alpha-D-glucosamine(2-) ⇌ 24 H+ + Palmitoyllipoteichoic acid (n=24), linked, N-acetyl-D-glucosamine + 24 UDP  (cytosol)
   Genes: ECP03052609_RS20460
   MetaNetX MNXR67454

14. stearoyl-lipoteichoic acid synthesis (n=24), linked, N-acetylglucosamine substituted, EC 2.7.8.-
   Stearoyllipoteichoic acid (n=24), linked, unsubstituted + 24 UDP-N-acetyl-alpha-D-glucosamine(2-) ⇌ 24 H+ + Stearoyllipoteichoic acid (n=24), linked, N-acetyl-D-glucosamine + 24 UDP  (cytosol)
   Genes: ECP03052609_RS20460
   MetaNetX MNXR67456

15. anteisopentadecanoyl-lipoteichoic acid synthesis (n=24), linked, N-acetylglucosamine substituted, EC 2.7.8.-
   Anteisopentadecanoyllipoteichoic acid (n=24), linked, unsubstituted + 24 UDP-N-acetyl-alpha-D-glucosamine(2-) ⇌ Anteisopentadecanoyllipoteichoic acid (n=24), linked, N-acetyl-D-glucosamine + 24 H+ + 24 UDP  (cytosol)
   Genes: ECP03052609_RS20460
   MetaNetX MNXR67461

16. anteisoheptadecanoyl-lipoteichoic acid synthesis (n=24), linked, N-acetylglucosamine substituted, EC 2.7.8.-
   Anteisoheptadecanoyllipoteichoic acid (n=24), linked, unsubstituted + 24 UDP-N-acetyl-alpha-D-glucosamine(2-) ⇌ Anteisoheptadecanoyllipoteichoic acid (n=24), linked, N-acetyl-D-glucosamine + 24 H+ + 24 UDP  (cytosol)
   Genes: ECP03052609_RS20460
   MetaNetX MNXR67458

17. isotetradecanoyl-lipoteichoic acid synthesis (n=24), linked, N-acetylglucosamine substituted, EC 2.7.8.-
   Isotetradecanoyllipoteichoic acid (n=24), linked, unsubstituted + 24 UDP-N-acetyl-alpha-D-glucosamine(2-) ⇌ 24 H+ + Isotetradecanoyllipoteichoic acid (n=24), linked, N-acetyl-D-glucosamine + 24 UDP  (cytosol)
   Genes: ECP03052609_RS20460
   MetaNetX MNXR67459

18. isopentadecanoyl-lipoteichoic acid synthesis (n=24), linked, N-acetylglucosamine substituted, EC 2.7.8.-
   Isopentadecanoyllipoteichoic acid (n=24), linked, unsubstituted + 24 UDP-N-acetyl-alpha-D-glucosamine(2-) ⇌ 24 H+ + Isopentadecanoyllipoteichoic acid (n=24), linked, N-acetyl-D-glucosamine + 24 UDP  (cytosol)
   Genes: ECP03052609_RS20460
   MetaNetX MNXR67460

19. isohexadecanoyl-lipoteichoic acid synthesis (n=24), linked, N-acetylglucosamine substituted, EC 2.7.8.-
   Isohexadecanoyllipoteichoic acid (n=24), linked, unsubstituted + 24 UDP-N-acetyl-alpha-D-glucosamine(2-) ⇌ 24 H+ + Isohexadecanoyllipoteichoic acid (n=24), linked, N-acetyl-D-glucosamine + 24 UDP  (cytosol)
   Genes: ECP03052609_RS20460
   MetaNetX MNXR67462

20. isoheptadecanoyl-lipoteichoic acid synthesis (n=24), linked, N-acetylglucosamine substituted, EC 2.7.8.-
   Isoheptadecanoyllipoteichoic acid (n=24), linked, unsubstituted + 24 UDP-N-acetyl-alpha-D-glucosamine(2-) ⇌ 24 H+ + Isoheptadecanoyllipoteichoic acid (n=24), linked, N-acetyl-D-glucosamine + 24 UDP  (cytosol)
   Genes: ECP03052609_RS20460
   MetaNetX MNXR67457

21. UDP-N-acetylenolpyruvoylglucosamine reductase, EC 1.1.1.158
   H+ + NADPH + UDP-N-acetyl-3-O-(1-carboxyvinyl)-D-glucosamine → NADP+ + UDP-N-acetylmuramate  (cytosol)
   Genes: ECP03052609_RS20800
   MetaNetX MNXR55988

22. UDP-N-acetylmuramoyl-L-alanine synthetase, EC 6.3.2.8
   L-alanine + ATP + UDP-N-acetylmuramate → ADP + H+ + phosphate + UDP-N-acetylmuramoyl-L-alanine  (cytosol)
   Genes: ECP03052609_RS00405
   MetaNetX MNXR55986

23. UDP-N-acetylmuramoyl-L-alanyl-D-glutamate synthetase, EC 6.3.2.9
   ATP + D-Glutamate + UDP-N-acetylmuramoyl-L-alanine → ADP + H+ + phosphate + UDP-N-acetylmuramoyl-L-alanyl-D-glutamate  (cytosol)
   Genes: ECP03052609_RS00390
   MetaNetX MNXR5205

24. UDP-N-acetylmuramoyl-L-alanyl-D-glutamyl-meso-2,6-diaminopimelate synthetase, EC 6.3.2.13
   meso-2,6-Diaminoheptanedioate + ATP + UDP-N-acetylmuramoyl-L-alanyl-D-glutamate → ADP + H+ + phosphate + UDP-N-acetylmuramoyl-L-alanyl-D-gamma-glutamyl-meso-2,6-diaminopimelate  (cytosol)
   Genes: ECP03052609_RS00375
   MetaNetX MNXR5186

25. UDP-N-acetylmuramoyl-L-alanyl-D-glutamyl-meso-2,6-diaminopimeloyl-D-alanyl-D-alanine synthetase, EC 6.3.2.15
   D-Alanyl-D-alanine + ATP + UDP-N-acetylmuramoyl-L-alanyl-D-gamma-glutamyl-meso-2,6-diaminopimelate → ADP + H+ + phosphate + UDP-N-acetylmuramoyl-L-alanyl-D-glutamyl-meso-2,6-diaminopimeloyl-D-alanyl-D-alanine  (cytosol)
   MetaNetX MNXR5251

26. phospho-N-acetylmuramoyl-pentapeptide-transferase (meso-2,6-diaminopimelate), EC 2.7.8.13
   Undecaprenyl phosphate + UDP-N-acetylmuramoyl-L-alanyl-D-glutamyl-meso-2,6-diaminopimeloyl-D-alanyl-D-alanine → Undecaprenyl-diphospho-N-acetylmuramoyl-L-alanyl-D-glutamyl-meso-2,6-diaminopimeloyl-D-alanyl-D-alanine + UMP  (cytosol)
   Genes: ECP03052609_RS00385
   MetaNetX MNXR4101

27. UDP-N-acetylglucosamine-N-acetylmuramyl-(pentapeptide)pyrophosphoryl-undecaprenol N-acetylglucosamine transferase, EC 2.4.1.227
   UDP-N-acetyl-alpha-D-glucosamine(2-) + Undecaprenyl-diphospho-N-acetylmuramoyl-L-alanyl-D-glutamyl-meso-2,6-diaminopimeloyl-D-alanyl-D-alanine → H+ + Undecaprenyl-diphospho-N-acetylmuramoyl-(N-acetylglucosamine)-L-ala-D-glu-meso-2,6-diaminopimeloyl-D-ala-D-ala + UDP  (cytosol)
   Genes: ECP03052609_RS00400
   MetaNetX MNXR55985

28. glutamine synthetase (uaagmda), EC 6.3.1.2
   ATP + Ammonium + Undecaprenyl-diphospho-N-acetylmuramoyl-(N-acetylglucosamine)-L-ala-D-glu-meso-2,6-diaminopimeloyl-D-ala-D-ala → ADP + H+ + phosphate + Undecaprenyl-diphospho-N-acetylmuramoyl-(N-acetylglucosamine)-L-alanyl-D-glutaminyl-meso-2,6-diaminopimeloyl-D-alanyl-D-alanine  (cytosol)
   Genes: ECP03052609_RS20920
   MetaNetX MNXR83021

29. Peptidoglycan subunit synthesis
   Peptidoglycan polymer (n-1 subunits) + H+ + Undecaprenyl-diphospho-N-acetylmuramoyl-(N-acetylglucosamine)-L-ala-D-glu-meso-2,6-diaminopimeloyl-D-ala-D-ala → Peptidoglycan polymer (n subunits) + CO2 + Undecaprenyl diphosphate  (cytosol)
   Genes: ECP03052609_RS18200 or ECP03052609_RS00700
   MetaNetX MNXR67415

30. undecaprenyl-diphosphatase, EC 3.6.1.27
   H2O + Undecaprenyl diphosphate → H+ + phosphate + Undecaprenyl phosphate  (cytosol)
   Genes: ECP03052609_RS16515
   MetaNetX MNXR55989

31. UDP-N-acetylglucosamine:undecaprenylphosphate N-acetylglucosamine -1-phosphate transferase, EC 2.7.8.33
   UDP-N-acetyl-alpha-D-glucosamine(2-) + Undecaprenyl phosphate → UMP + Undecaprenyl diphospho N-acetyl-glucosamine  (cytosol)
   Genes: ECP03052609_RS20460
   MetaNetX MNXR81467

32. phospho-N-acetylmuramoyl-pentapeptide-transferase (gamma-glutamate), EC 2.7.8.13
   UDP-N-acetylmuramoyl-L-alanyl-gamma-D-glutamyl-L-lysyl-D-alanyl-D-alanine + Undecaprenyl phosphate → Undecaprenyl-diphospho-N-acetylmuramoyl-L-alanyl-gamma-D-glutamyl-L-lysyl-D-alanyl-D-alanine + UMP  (cytosol)
   Genes: ECP03052609_RS00385
   MetaNetX MNXR55822

33. UDP-N-acetylglucosamine-N-acetylmuramyl-(pentapeptide)pyrophosphoryl-undecaprenol N-acetylglucosamine transferase, EC 2.4.1.227
   Undecaprenyl-diphospho-N-acetylmuramoyl-L-alanyl-gamma-D-glutamyl-L-lysyl-D-alanyl-D-alanine + UDP-N-acetyl-alpha-D-glucosamine(2-) → H+ + Undecaprenyl-diphospho-N-acetylmuramoyl-(N-acetylglucosamine)-L-alanyl-gamma-D-glutamyl-L-lysyl-D-alanyl-D-alanine + UDP  (cytosol)
   Genes: ECP03052609_RS00400
   MetaNetX MNXR55984

34. glutamine synthetase (uaaGgla), EC 6.3.1.2
   ATP + Ammonium + Undecaprenyl-diphospho-N-acetylmuramoyl-(N-acetylglucosamine)-L-alanyl-gamma-D-glutamyl-L-lysyl-D-alanyl-D-alanine → ADP + H+ + phosphate + Undecaprenyl-diphospho-N-acetylmuramoyl-(N-acetylglucosamine)-L-alanyl-D-isoglutaminyl-L-lysyl-D-alanyl-D-alanine  (cytosol)
   Genes: ECP03052609_RS20920
   MetaNetX MNXR83020

35. Undecaprenyl diphosphate synthase, EC 2.5.1.31
   Farnesyl diphosphate + 8 Isopentenyl diphosphate → 8 Diphosphate + Undecaprenyl diphosphate  (cytosol)
   Genes: ECP03052609_RS00820
   MetaNetX MNXR55990

36. URFGTT, EC 2.1.1.-
   2-Octaprenyl-6-methoxy-1,4-benzoquinone + S-Adenosyl-L-methionine → 2-Octaprenyl-3-methyl-6-methoxy-1,4-benzoquinone + S-Adenosyl-L-homocysteine + H+  (cytosol)
   Genes: 1116083.3.4061_13.peg
   MetaNetX MNXR56039

Genes: ECP03052609_RS20460, ECP03052609_RS13315, ECP03052609_RS13310, 1116083.3.3970_5_4.peg, ECP03052609_RS20920, ECP03052609_RS21775, ECP03052609_RS16525, ECP03052609_RS06665, ECP03052609_RS00385, ECP03052609_RS18200, ECP03052609_RS00700, 1116083.3.3352_3.peg, ECP03052609_RS20490, ECP03052609_RS20495, ECP03052609_RS00375, ECP03052609_RS00400, ECP03052609_RS00390, ECP03052609_RS00405, ECP03052609_RS20800, ECP03052609_RS16515, ECP03052609_RS00820, 1116083.3.4061_13.peg

Subsystem: Cell wall biosynthesis